Tyrosine metabolism in Gracilibacter sp BRH c7a
Subsystem of AGORA2 Gracilibacter sp BRH c7a, a genome-scale metabolic model of Gracilibacter sp BRH c7a, version 2.01. It holds 4 reactions and 9 genes.
Reactions are grouped by the subsystem they have in other AGORA2 strains.

- NAD+ + Prephenate => 3-(4-hydroxyphenyl)pyruvate + CO2 + NADH in the cytoplasm. prephenate dehydrogenase (EC 1.3.1.12), encoded by Gracilibacter_sp_BRH_c7a.RAST.CDS.831.
- 2-Oxoglutarate + L-tyrosine <=> 3-(4-hydroxyphenyl)pyruvate + L-glutamate in the cytoplasm. Tyrosine Transaminase (EC 2.6.1.1, 2.6.1.5, 2.6.1.57, 2.6.1.9), encoded by Gracilibacter_sp_BRH_c7a.RAST.CDS.179 or Gracilibacter_sp_BRH_c7a.RAST.CDS.2704 or Gracilibacter_sp_BRH_c7a.RAST.CDS.44 or Gracilibacter_sp_BRH_c7a.RAST.CDS.1109 or Gracilibacter_sp_BRH_c7a.RAST.CDS.2792 or Gracilibacter_sp_BRH_c7a.RAST.CDS.340 or Gracilibacter_sp_BRH_c7a.RAST.CDS.1109 or (Gracilibacter_sp_BRH_c7a.RAST.CDS.3869 and unknown gene).
- NADP+ + Prephenate => 3-(4-hydroxyphenyl)pyruvate + CO2 + NADPH in the cytoplasm. PrephenateNADP+ oxidoreductase(decarboxylating) (EC 1.3.1.13), encoded by Gracilibacter_sp_BRH_c7a.RAST.CDS.831.
- H+ + L-tyrosine => CO2 + Tyramine in the cytoplasm. L-Tyrosine Carboxy-Lyase (EC 4.1.1.25, 4.1.1.28), encoded by Gracilibacter_sp_BRH_c7a.RAST.CDS.599.